A KEGG organism pathway
Organism: Alicyclobacillus acidocaldarius subsp. acidocaldarius Tc-4-1 (Prokaryotes > Bacteria > Bacilli > Alicyclobacillus)
Projected from a reference pathway through KEGG orthologs, so not all of it need apply to this organism.

[Reactions]
L-Methionine => S-Adenosyl-L-methionine. Orthophosphate + Diphosphate + S-Adenosyl-L-methionine <=> ATP + L-Methionine + H2O (R00177, EC 2.5.1.6). Catalysed by S-adenosylmethionine synthetase: metK (TC41_2867).
cis-beta-D-Glucosyl-2-hydroxycinnamate => cis-2-Hydroxycinnamate. cis-beta-D-Glucosyl-2-hydroxycinnamate + H2O <=> cis-2-Hydroxycinnamate + D-Glucose (R04998, EC 3.2.1.21). Catalysed by beta-glucosidase: bglX (TC41_0453); beta-glucosidase: TC41_1995.

Name of this pathway: Biosynthesis of various plant secondary metabolites - Alicyclobacillus acidocaldarius subsp. acidocaldarius Tc-4-1
KEGG pathway aad00999
Class: Metabolism > Biosynthesis of other secondary metabolites
